KBase model GCF_001465835.2: Reactions with no subsystem (part 1 of 2)
Organism: Planococcus kocurii
256 reactions and 227 genes.

reaction | equation | compartment | EC | gene rule | PMID
rxn05250_c0: FACOAL160(ISO) | ATP + CoA + fa6 -> PPi + AMP + fa6coa | cytosol | 6.2.1.3 | AUO94_RS11190 and AUO94_RS04880 and AUO94_RS06560 and AUO94_RS06395 and AUO94_RS07150 and AUO94_RS03460 and AUO94_RS04720 and AUO94_RS01990 and AUO94_RS05090 and AUO94_RS00300 and AUO94_RS02765 and AUO94_RS00285 | -
rxn10219_c0: isohexadecanoyl-1-acylglycerol-3-phosphate O-acyltransferase | fa6coa + 1-isohexadecanoyl-sn-glycerol 3-phosphate -> CoA + H+ + 1,2-diisohexadecanoyl-sn-glycerol 3-phosphate | cytosol | 2.3.1.51 | AUO94_RS16345 and AUO94_RS15230 | -
rxn10225_c0: isohexadecanoyl-phosphatidate cytidylyltransferase | CTP + 1,2-diisohexadecanoyl-sn-glycerol 3-phosphate <-> PPi + H+ + CDP-1,2-diisohexadecanoylglycerol | cytosol | 2.7.7.41 | AUO94_RS14765 | -
rxn10231_c0: isohexadecanoyl-CDPdiacylglycerol-serine O-phosphatidyltransferase | L-Serine + CDP-1,2-diisohexadecanoylglycerol -> CMP + 2 H+ + Diisohexadecanoylphosphatidylserine | cytosol | 2.7.8.8 | AUO94_RS01480 | -
rxn10237_c0: isohexadecanoyl-phosphatidylserine decarboxylase | 2 H+ + Diisohexadecanoylphosphatidylserine <-> CO2 + Diisohexadecanoylphosphatidylethanolamine | cytosol | 4.1.1.65 | AUO94_RS01475 | -
rxn10264_c0: isohexadecanoyl-CDPdiacylglycerol:sn-glycerol-3-phosphate 3-phosphatidyltransferase | Glycerol-3-phosphate + CDP-1,2-diisohexadecanoylglycerol <-> CMP + Diisohexadecanoylphosphatidylglycerophosphate | cytosol | 2.7.8.5 | AUO94_RS14915 and AUO94_RS00345 | -
rxn10258_c0: isohexadecanoyl-Diacylglycerol kinase | ATP + 1,2-Diisohexadecanoyl-sn-glycerol <-> ADP + 1,2-diisohexadecanoyl-sn-glycerol 3-phosphate | cytosol | 2.7.1.107 | AUO94_RS01325 | -
rxn10210_c0: isohexadecanoyl-glycerol-3-phosphate O-acyltransferase | Glycerol-3-phosphate + fa6coa -> CoA + 1-isohexadecanoyl-sn-glycerol 3-phosphate | cytosol | 2.3.1.15 | AUO94_RS14610 and AUO94_RS00745 and AUO94_RS11505 and AUO94_RS11705 | -
rxn05456_c0: 14-methyl-pentadecanoyl-ACP:[acyl-carrier-protein] transferase | CoA + 2 H+ + 14-methyl-pentadecanoyl-ACP <-> fa6coa + ACP | cytosol | 2.3.1.0 | AUO94_RS14615 | -
rxn05457_c0: [Acyl-carrier-protein] acetyltransferase | CoA + Myristoyl-ACP <-> Myristoyl-CoA + ACP | cytosol | - | AUO94_RS14615 | -
rxn10203_c0: myristoyl-glycerol-3-phosphate O-acyltransferase | Glycerol-3-phosphate + Myristoyl-CoA -> CoA + 1-tetradecanoyl-sn-glycerol 3-phosphate | cytosol | 2.3.1.15 | AUO94_RS14610 and AUO94_RS00745 and AUO94_RS11505 and AUO94_RS11705 | -
rxn10212_c0: myristoyl-1-acylglycerol-3-phosphate O-acyltransferase | H+ + Myristoyl-CoA + 1-tetradecanoyl-sn-glycerol 3-phosphate -> CoA + 1,2-ditetradecanoyl-sn-glycerol 3-phosphate | cytosol | 2.3.1.51 | AUO94_RS16345 and AUO94_RS15230 | -
rxn05459_c0: stearyl-ACP:[acyl-carrier-protein] transferase | CoA + H+ + Octodecanoyl-ACP <-> strcoa + ACP | cytosol | 2.3.1.3 | AUO94_RS14615 | -
rxn10213_c0: stearoyl-1-acylglycerol-3-phosphate O-acyltransferase | H+ + strcoa + 1-octadecanoyl-sn-glycerol 3-phosphate -> CoA + 1,2-dioctadecanoyl-sn-glycerol 3-phosphate | cytosol | 2.3.1.51 | AUO94_RS16345 and AUO94_RS15230 | -
rxn05453_c0: 13-methyl-tetra-decanoyl-ACP:[acyl-carrier-protein] transferase | CoA + 2 H+ + 13-methyl-tetra-decanoyl-ACP <-> fa3coa + ACP | cytosol | 2.3.1.0 | AUO94_RS14615 | -
rxn10208_c0: isopentadecanoyl-glycerol-3-phosphate O-acyltransferase | Glycerol-3-phosphate + fa3coa -> CoA + 1-isopentadecanoyl-sn-glycerol 3-phosphate | cytosol | 2.3.1.15 | AUO94_RS14610 and AUO94_RS00745 and AUO94_RS11505 and AUO94_RS11705 | -
rxn10217_c0: isopentadecanoyl-1-acylglycerol-3-phosphate O-acyltransferase | fa3coa + 1-isopentadecanoyl-sn-glycerol 3-phosphate -> CoA + H+ + 1,2-diisopentadecanoyl-sn-glycerol 3-phosphate | cytosol | 2.3.1.51 | AUO94_RS16345 and AUO94_RS15230 | -
rxn10256_c0: isopentadecanoyl-Diacylglycerol kinase | ATP + 1,2-Diisopentadecanoyl-sn-glycerol <-> ADP + 1,2-diisopentadecanoyl-sn-glycerol 3-phosphate | cytosol | 2.7.1.107 | AUO94_RS01325 | -
rxn10223_c0: isopentadecanoyl-phosphatidate cytidylyltransferase | CTP + 1,2-diisopentadecanoyl-sn-glycerol 3-phosphate <-> PPi + H+ + CDP-1,2-diisopentadecanoylglycerol | cytosol | 2.7.7.41 | AUO94_RS14765 | -
rxn10262_c0: isopentadecanoyl-CDPdiacylglycerol:sn-glycerol-3-phosphate 3-phosphatidyltransferase | Glycerol-3-phosphate + CDP-1,2-diisopentadecanoylglycerol <-> CMP + Diisopentadecanoylphosphatidylglycerophosphate | cytosol | 2.7.8.5 | AUO94_RS14915 and AUO94_RS00345 | -
rxn10229_c0: isopentadecanoyl-CDPdiacylglycerol-serine O-phosphatidyltransferase | L-Serine + CDP-1,2-diisopentadecanoylglycerol -> CMP + 2 H+ + Diisopentadecanoylphosphatidylserine | cytosol | 2.7.8.8 | AUO94_RS01480 | -
rxn10235_c0: isopentadecanoyl-phosphatidylserine decarboxylase | 2 H+ + Diisopentadecanoylphosphatidylserine <-> CO2 + Diisopentadecanoylphosphatidylethanolamine | cytosol | 4.1.1.65 | AUO94_RS01475 | -
rxn05358_c0: 2-methylbutanoyl-CoA:[acyl-carrier-protein] transferase | 2-Methylbutyryl-CoA + ACP <-> CoA + H+ + 2-methylbutyryl-ACP | cytosol | 2.3.1.0 | AUO94_RS14615 | -
rxn05359_c0: 4-methyl-3-oxo-hexanoyl-ACP:malonyl-[acyl-carrier-protein] C-acyltransferase (decarboxylating) | Malonyl-acyl-carrierprotein- + 2-methylbutyryl-ACP -> CO2 + ACP + 4-methyl-3-oxo-hexanoyl-ACP | cytosol | 2.3.1.0 | AUO94_RS16735 and AUO94_RS05065 and AUO94_RS13605 and AUO94_RS13610 | -
rxn05408_c0: 2-methylpropionyl-CoA:[acyl-carrier-protein] transferase | Isobutyryl-CoA + ACP <-> CoA + H+ + isobutyryl-ACP | cytosol | 2.3.1.0 | AUO94_RS14615 | -
rxn05409_c0: 2-methylpropionyl-ACP:malonyl-[acyl-carrier-protein] C-acyltransferase (decarboxylating) | Malonyl-acyl-carrierprotein- + isobutyryl-ACP -> CO2 + ACP + 4-methyl-3-oxo-pentanoyl-ACP | cytosol | 2.3.1.0 | AUO94_RS16735 and AUO94_RS05065 and AUO94_RS13605 and AUO94_RS13610 | -
rxn05452_c0: 14-methyl-hexa-decanoyl-ACP:[acyl-carrier-protein] transferase | CoA + 2 H+ + 14-methyl-hexa-decanoyl-ACP <-> fa12coa + ACP | cytosol | 2.3.1.0 | AUO94_RS14615 | -
rxn10215_c0: anteisoheptadecanoyl-1-acylglycerol-3-phosphate O-acyltransferase | fa12coa + 1-anteisoheptadecanoyl-sn-glycerol 3-phosphate -> CoA + H+ + 1,2-dianteisoheptadecanoyl-sn-glycerol 3-phosphate | cytosol | 2.3.1.51 | AUO94_RS16345 and AUO94_RS15230 | -
rxn10254_c0: anteisoheptadecanoyl-Diacylglycerol kinase | ATP + 1,2-Dianteisoheptadecanoyl-sn-glycerol <-> ADP + 1,2-dianteisoheptadecanoyl-sn-glycerol 3-phosphate | cytosol | 2.7.1.107 | AUO94_RS01325 | -
rxn10221_c0: anteisoheptadecanoyl-phosphatidate cytidylyltransferase | CTP + 1,2-dianteisoheptadecanoyl-sn-glycerol 3-phosphate <-> PPi + H+ + CDP-1,2-dianteisoheptadecanoylglycerol | cytosol | 2.7.7.41 | AUO94_RS14765 | -
rxn10227_c0: anteisoheptadecanoyl-CDPdiacylglycerol-serine O-phosphatidyltransferase | L-Serine + CDP-1,2-dianteisoheptadecanoylglycerol -> CMP + 2 H+ + Dianteisoheptadecanoylphosphatidylserine | cytosol | 2.7.8.8 | AUO94_RS01480 | -
rxn10233_c0: anteisoheptadecanoyl-phosphatidylserine decarboxylase | 2 H+ + Dianteisoheptadecanoylphosphatidylserine <-> CO2 + Dianteisoheptadecanoylphosphatidylethanolamine | cytosol | 4.1.1.65 | AUO94_RS01475 | -
bio1_biomass: GramPositiveBiomass auto biomass | 41.2914 ATP + 0.00793966 NAD + 0.00793966 NADP + 0.00793966 CoA + 0.00793966 FAD + 0.00793966 Pyridoxal phosphate + 0.00793966 S-Adenosyl-L-methionine + 0.261005 L-Glutamate + 0.00793966 Heme + 0.00793966 Mn2+ + 0.409331 Glycine + 0.00793966 Zn2+ + 0.267561 L-Alanine + 0.0424026 GTP + 0.323695 L-Lysine + 0.148326 L-Aspartate + 0.00793966 GSH + 0.00793966 Sulfate + 0.193398 L-Arginine + 0.0261242 CTP + 0.261005 L-Glutamine + 0.216753 L-Serine + 0.00793966 TPP + 0.00793966 Cu2+ + 0.113498 L-Methionine + 0.0282247 UTP + 0.00793966 Ca2+ + 0.0544956 L-Tryptophan + 0.176189 L-Phenylalanine + 41.257 H+ + 0.11104 L-Tyrosine + 0.056954 L-Cysteine + 0.00793966 Tetrahydrofolate + 0.00793966 Cl- + 0.34746 L-Leucine + 0.0158837 dATP + 0.00793966 Putrescine + 0.0819482 L-Histidine + 0.161028 L-Proline + 0.148326 L-Asparagine + 0.00793966 Co2+ + 0.307716 L-Valine + 0.186842 L-Threonine + 0.00793966 Calomide + 0.00793966 10-Formyltetrahydrofolate + 0.00793966 K+ + 0.00793966 Riboflavin + 0.0109922 dGTP + 0.00793966 Mg + 0.00793966 Spermidine + 0.270429 L-Isoleucine + 0.00793966 5-Methyltetrahydrofolate + 0.0109922 dCTP + 0.0158837 TTP + 0.00793966 Siroheme + 0.00180606 Bactoprenyl diphosphate + 0.00793966 Fe2+ + 0.00793966 fe3 + 0.00180606 tcam + 0.00793966 ACP + 0.00793966 2-Demethylmenaquinone 8 + 0.00793966 Menaquinone 8 + 0.00858713 phosphatidylethanolamine dioctadecanoyl + 0.00858713 Phosphatidylglycerol dioctadecanoyl + 0.00793966 Ubiquinone-8 + 0.00180606 Peptidoglycan polymer (n subunits) + 0.00180606 glycerol teichoic acid (n=45), linked, unsubstituted + 0.00180606 glycerol teichoic acid (n=45), linked, D-ala substituted + 0.00180606 glycerol teichoic acid (n=45), linked, glucose substituted + 0.00858713 Diisoheptadecanoylphosphatidylethanolamine + 0.00858713 Dianteisoheptadecanoylphosphatidylethanolamine + 0.00858713 Diisoheptadecanoylphosphatidylglycerol + 0.00858713 Dianteisoheptadecanoylphosphatidylglycerol + 0.00180606 Stearoyllipoteichoic acid (n=24), linked, unsubstituted + 0.00180606 Isoheptadecanoyllipoteichoic acid (n=24), linked, unsubstituted + 0.00180606 Anteisoheptadecanoyllipoteichoic acid (n=24), linked, unsubstituted + 0.00180606 Stearoyllipoteichoic acid (n=24), linked, glucose substituted + 0.00180606 Isoheptadecanoyllipoteichoic acid (n=24), linked, glucose substituted + 0.00180606 Anteisoheptadecanoyllipoteichoic acid (n=24), linked, glucose substituted + 0.00180606 Stearoyllipoteichoic acid (n=24), linked, N-acetyl-D-glucosamine + 0.00180606 Isoheptadecanoyllipoteichoic acid (n=24), linked, N-acetyl-D-glucosamine + 0.00180606 Anteisoheptadecanoyllipoteichoic acid (n=24), linked, N-acetyl-D-glucosamine + 0.00180606 Stearoyllipoteichoic acid (n=24), linked, D-alanine substituted + 0.00180606 Isoheptadecanoyllipoteichoic acid (n=24), linked, D-alanine substituted + 0.00180606 Anteisoheptadecanoyllipoteichoic acid (n=24), linked, D-alanine substituted + 0.00858713 Stearoylcardiolipin (B. subtilis) + 0.00858713 Isoheptadecanoylcardiolipin (B. subtilis) + 0.00858713 Anteisoheptadecanoylcardiolipin (B. subtilis) + Protein biosynthesis + DNA replication + RNA transcription -> 45.354 H2O + 41.257 ADP + 41.2491 Phosphate + 0.184898 PPi + 0.00793966 Dimethylbenzimidazole + 0.00793966 Cobinamide + Biomass + 0.00793966 apo-ACP + 0.00722423 Peptidoglycan polymer (n-1 subunits) | cytosol | - | - | -
rxn10199_c0: Peptidoglycan subunit synthesis | Undecaprenyl-diphospho-N-acetylmuramoyl--N-acetylglucosamine-L-ala-D-glu-meso-2-6-diaminopimeloyl-D-ala-D-ala + Peptidoglycan polymer (n-1 subunits) <-> Bactoprenyl diphosphate + Peptidoglycan polymer (n subunits) | cytosol | - | AUO94_RS02395 and AUO94_RS15445 | -
rxn10194_c0: Teichoic acid (unsubstituted) export | Prenol-45n teichoic acid + Peptidoglycan polymer (n-1 subunits) -> H+ + Undecaprenylphosphate + glycerol teichoic acid (n=45), linked, unsubstituted | cytosol | 3.6.3.40 | - | -
rxn10196_c0: Teichoic acid (D-alanine substituted) export | Prenol-45n teichoic acid-alanine substituted + Peptidoglycan polymer (n-1 subunits) -> H+ + Undecaprenylphosphate + glycerol teichoic acid (n=45), linked, D-ala substituted | cytosol | 3.6.3.40 | - | -
rxn10195_c0: Teichoic acid (glucose substituted) export | Prenol-45n teichoic acid-glucose substituted + Peptidoglycan polymer (n-1 subunits) -> H+ + Undecaprenylphosphate + glycerol teichoic acid (n=45), linked, glucose substituted | cytosol | 3.6.3.40 | - | -
rxn10260_c0: anteisoheptadecanoyl-CDPdiacylglycerol:sn-glycerol-3-phosphate 3-phosphatidyltransferase | Glycerol-3-phosphate + CDP-1,2-dianteisoheptadecanoylglycerol <-> CMP + Dianteisoheptadecanoylphosphatidylglycerophosphate | cytosol | 2.7.8.5 | AUO94_RS14915 and AUO94_RS00345 | -
rxn10266_c0: anteisoheptadecanoyl-Phosphatidylglycerophosphate phosphohydrolase | H2O + Dianteisoheptadecanoylphosphatidylglycerophosphate -> Phosphate + H+ + Dianteisoheptadecanoylphosphatidylglycerol | cytosol | 3.1.3.27 | - | -
rxn10338_c0: anteisoheptadecanoyl-cardiolipin synthase | 2 Dianteisoheptadecanoylphosphatidylglycerol <-> Glycerol + Anteisoheptadecanoylcardiolipin (B. subtilis) | cytosol | - | AUO94_RS06210 | -
rxn10336_c0: stearoyl-cardiolipin synthase | 2 Phosphatidylglycerol dioctadecanoyl <-> Glycerol + Stearoylcardiolipin (B. subtilis) | cytosol | - | AUO94_RS06210 | -
rxn10337_c0: isoheptadecanoyl-cardiolipin synthase | 2 Diisoheptadecanoylphosphatidylglycerol <-> Glycerol + Isoheptadecanoylcardiolipin (B. subtilis) | cytosol | - | AUO94_RS06210 | -
rxn10335_c0: myristoyl-cardiolipin synthase | 2 Phosphatidylglycerol ditetradecanoyl <-> Glycerol + Myristoylcardiolipin (B. subtilis) | cytosol | - | AUO94_RS06210 | -
rxn10342_c0: isohexadecanoyl-cardiolipin synthase | 2 Diisohexadecanoylphosphatidylglycerol <-> Glycerol + Isohexadecanoylcardiolipin (B. subtilis) | cytosol | - | AUO94_RS06210 | -
rxn10340_c0: isopentadecanoyl-cardiolipin synthase | 2 Diisopentadecanoylphosphatidylglycerol <-> Glycerol + Isopentadecanoylcardiolipin (B. subtilis) | cytosol | - | AUO94_RS06210 | -
rxn10334_c0: palmitoyl-cardiolipin synthase | 2 Phosphatidylglycerol dihexadecanoyl <-> Glycerol + Palmitoylcardiolipin (B. subtilis) | cytosol | - | AUO94_RS06210 | -
rxn10339_c0: isotetradecanoyl-cardiolipin synthase | 2 Diisotetradecanoylphosphatidylglycerol <-> Glycerol + Isotetradecanoylcardiolipin (B. subtilis) | cytosol | - | AUO94_RS06210 | -
rxn10341_c0: anteisopentadecanoyl-cardiolipin synthase | 2 Dianteisopentadecanoylphosphatidylglycerol <-> Glycerol + Anteisopentadecanoylcardiolipin (B. subtilis) | cytosol | - | AUO94_RS06210 | -
rxn10206_c0: anteisoheptadecanoyl-glycerol-3-phosphate O-acyltransferase | Glycerol-3-phosphate + fa12coa -> CoA + 1-anteisoheptadecanoyl-sn-glycerol 3-phosphate | cytosol | 2.3.1.15 | AUO94_RS14610 and AUO94_RS00745 and AUO94_RS11505 and AUO94_RS11705 | -
rxn05451_c0: 12-methyl-tetra-decanoyl-ACP:[acyl-carrier-protein] transferase | CoA + 2 H+ + 12-methyl-tetra-decanoyl-ACP <-> fa4coa + ACP | cytosol | 2.3.1.0 | AUO94_RS14615 | -
rxn10209_c0: anteisopentadecanoyl-glycerol-3-phosphate O-acyltransferase | Glycerol-3-phosphate + fa4coa -> CoA + 1-anteisopentadecanoyl-sn-glycerol 3-phosphate | cytosol | 2.3.1.15 | AUO94_RS14610 and AUO94_RS11705 and AUO94_RS00745 and AUO94_RS11505 | -
rxn10218_c0: anteisopentadecanoyl-1-acylglycerol-3-phosphate O-acyltransferase | fa4coa + 1-anteisopentadecanoyl-sn-glycerol 3-phosphate -> CoA + H+ + 1,2-dianteisopentadecanoyl-sn-glycerol 3-phosphate | cytosol | 2.3.1.51 | AUO94_RS16345 and AUO94_RS15230 | -
rxn10224_c0: anteisopentadecanoyl-phosphatidate cytidylyltransferase | CTP + 1,2-dianteisopentadecanoyl-sn-glycerol 3-phosphate <-> PPi + H+ + CDP-1,2-dianteisopentadecanoylglycerol | cytosol | 2.7.7.41 | AUO94_RS14765 | -
rxn10230_c0: anteisopentadecanoyl-CDPdiacylglycerol-serine O-phosphatidyltransferase | L-Serine + CDP-1,2-dianteisopentadecanoylglycerol -> CMP + 2 H+ + Dianteisopentadecanoylphosphatidylserine | cytosol | 2.7.8.8 | AUO94_RS01480 | -
rxn10236_c0: anteisopentadecanoyl-phosphatidylserine decarboxylase | 2 H+ + Dianteisopentadecanoylphosphatidylserine <-> CO2 + Dianteisopentadecanoylphosphatidylethanolamine | cytosol | 4.1.1.65 | AUO94_RS01475 | -
rxn10263_c0: anteisopentadecanoyl-CDPdiacylglycerol:sn-glycerol-3-phosphate 3-phosphatidyltransferase | Glycerol-3-phosphate + CDP-1,2-dianteisopentadecanoylglycerol <-> CMP + Dianteisopentadecanoylphosphatidylglycerophosphate | cytosol | 2.7.8.5 | AUO94_RS14915 and AUO94_RS00345 | -
rxn10257_c0: anteisopentadecanoyl-Diacylglycerol kinase | ATP + 1,2-Dianteisopentadecanoyl-sn-glycerol <-> ADP + 1,2-dianteisopentadecanoyl-sn-glycerol 3-phosphate | cytosol | 2.7.1.107 | AUO94_RS01325 | -
rxn05455_c0: 12-methyl-tridecanoyl-ACP:[acyl-carrier-protein] transferase | CoA + 2 H+ + 12-methyl-tridecanoyl-ACP <-> fa1coa + ACP | cytosol | 2.3.1.0 | AUO94_RS14615 | -
rxn10216_c0: isotetradecanoyl-1-acylglycerol-3-phosphate O-acyltransferase | fa1coa + 1-isotetradecanoyl-sn-glycerol 3-phosphate -> CoA + H+ + 1,2-diisotetradecanoyl-sn-glycerol 3-phosphate | cytosol | 2.3.1.51 | AUO94_RS16345 and AUO94_RS15230 | -
rxn10222_c0: isotetradecanoyl-phosphatidate cytidylyltransferase | CTP + 1,2-diisotetradecanoyl-sn-glycerol 3-phosphate <-> PPi + H+ + CDP-1,2-diisotetradecanoylglycerol | cytosol | 2.7.7.41 | AUO94_RS14765 | -
rxn10228_c0: isotetradecanoyl-CDPdiacylglycerol-serine O-phosphatidyltransferase | L-Serine + CDP-1,2-diisotetradecanoylglycerol -> CMP + 2 H+ + Diisotetradecanoylphosphatidylserine | cytosol | 2.7.8.8 | AUO94_RS01480 | -
rxn10234_c0: isotetradecanoyl-phosphatidylserine decarboxylase | 2 H+ + Diisotetradecanoylphosphatidylserine <-> CO2 + Diisotetradecanoylphosphatidylethanolamine | cytosol | 4.1.1.65 | AUO94_RS01475 | -
rxn10261_c0: isotetradecanoyl-CDPdiacylglycerol:sn-glycerol-3-phosphate 3-phosphatidyltransferase | Glycerol-3-phosphate + CDP-1,2-diisotetradecanoylglycerol <-> CMP + Diisotetradecanoylphosphatidylglycerophosphate | cytosol | 2.7.8.5 | AUO94_RS14915 and AUO94_RS00345 | -
rxn10255_c0: isotetradecanoyl-Diacylglycerol kinase | ATP + 1,2-Diisotetradecanoyl-sn-glycerol <-> ADP + 1,2-diisotetradecanoyl-sn-glycerol 3-phosphate | cytosol | 2.7.1.107 | AUO94_RS01325 | -
rxn10207_c0: isotetradecanoyl-glycerol-3-phosphate O-acyltransferase | Glycerol-3-phosphate + fa1coa -> CoA + 1-isotetradecanoyl-sn-glycerol 3-phosphate | cytosol | 2.3.1.15 | AUO94_RS14610 and AUO94_RS00745 and AUO94_RS11505 and AUO94_RS11705 | -
rxn05454_c0: 15-methyl-hexa-decanoyl-ACP:[acyl-carrier-protein] transferase | CoA + 2 H+ + 15-methyl-hexa-decanoyl-ACP <-> fa11coa + ACP | cytosol | 2.3.1.0 | AUO94_RS14615 | -
rxn10205_c0: isoheptadecanoyl-glycerol-3-phosphate O-acyltransferase | Glycerol-3-phosphate + fa11coa -> CoA + 1-isoheptadecanoyl-sn-glycerol 3-phosphate | cytosol | 2.3.1.15 | AUO94_RS14610 and AUO94_RS00745 and AUO94_RS11505 and AUO94_RS11705 | -
rxn10214_c0: isoheptadecanoyl-1-acylglycerol-3-phosphate O-acyltransferase | fa11coa + 1-isoheptadecanoyl-sn-glycerol 3-phosphate -> CoA + H+ + 1,2-diisoheptadecanoyl-sn-glycerol 3-phosphate | cytosol | 2.3.1.51 | AUO94_RS16345 and AUO94_RS15230 | -
rxn10253_c0: isoheptadecanoyl-Diacylglycerol kinase | ATP + 1,2-Diisoheptadecanoyl-sn-glycerol <-> ADP + 1,2-diisoheptadecanoyl-sn-glycerol 3-phosphate | cytosol | 2.7.1.107 | AUO94_RS01325 | -
rxn10220_c0: isoheptadecanoyl-phosphatidate cytidylyltransferase | CTP + 1,2-diisoheptadecanoyl-sn-glycerol 3-phosphate <-> PPi + H+ + CDP-1,2-diisoheptadecanoylglycerol | cytosol | 2.7.7.41 | AUO94_RS14765 | -
rxn10226_c0: isoheptadecanoyl-CDPdiacylglycerol-serine O-phosphatidyltransferase | L-Serine + CDP-1,2-diisoheptadecanoylglycerol -> CMP + 2 H+ + Diisoheptadecanoylphosphatidylserine | cytosol | 2.7.8.8 | AUO94_RS01480 | -
rxn10232_c0: isoheptadecanoyl-phosphatidylserine decarboxylase | 2 H+ + Diisoheptadecanoylphosphatidylserine <-> CO2 + Diisoheptadecanoylphosphatidylethanolamine | cytosol | 4.1.1.65 | AUO94_RS01475 | -
rxn10259_c0: isoheptadecanoyl-CDPdiacylglycerol:sn-glycerol-3-phosphate 3-phosphatidyltransferase | Glycerol-3-phosphate + CDP-1,2-diisoheptadecanoylglycerol <-> CMP + Diisoheptadecanoylphosphatidylglycerophosphate | cytosol | 2.7.8.5 | AUO94_RS14915 and AUO94_RS00345 | -
rxn10265_c0: isoheptadecanoyl-Phosphatidylglycerophosphate phosphohydrolase | H2O + Diisoheptadecanoylphosphatidylglycerophosphate -> Phosphate + H+ + Diisoheptadecanoylphosphatidylglycerol | cytosol | 3.1.3.27 | - | -
rxn05383_c0: 3-methylbutanoyl-CoA:[acyl-carrier-protein] transferase | Isovaleryl-CoA + ACP <-> CoA + H+ + isovaleryl-ACP | cytosol | 2.3.1.0 | AUO94_RS14615 | -
rxn05384_c0: 3-methylbutanoyl-ACP:malonyl-[acyl-carrier-protein] C-acyltransferase (decarboxylating) | Malonyl-acyl-carrierprotein- + isovaleryl-ACP -> CO2 + ACP + 5-methyl-3-oxo-hexanoyl-ACP | cytosol | 2.3.1.0 | AUO94_RS16735 and AUO94_RS05065 and AUO94_RS13605 and AUO94_RS13610 | -
rxn05385_c0: 5-methyl-3-oxo-hexanoyl-ACP:NADP+ oxidoreductase | NADPH + H+ + 5-methyl-3-oxo-hexanoyl-ACP <-> NADP + 5-methyl-3-hydroxy-hexanoyl-ACP | cytosol | 1.1.1.0 | AUO94_RS14620 and AUO94_RS04890 and AUO94_RS15495 and AUO94_RS09050 and AUO94_RS09805 and AUO94_RS04500 and AUO94_RS12820 and AUO94_RS12710 and AUO94_RS10335 and AUO94_RS00420 and AUO94_RS13200 and AUO94_RS13465 and AUO94_RS00160 and AUO94_RS04995 | -
rxn05386_c0: 5-methyl-3-hydroxy-hexanoyl-ACP hydro-lyase | 5-methyl-3-hydroxy-hexanoyl-ACP -> H2O + 5-methyl-trans-hex-2-enoyl-ACP | cytosol | 4.2.1.0 | - | -
rxn05387_c0: 5-methyl-trans-hex-2-enoyl-ACP:NADP+ oxidoreductase (A-specific) | NADPH + H+ + 5-methyl-trans-hex-2-enoyl-ACP -> NADP + 5-methyl-hexanoyl-ACP | cytosol | 1.3.1.0 | AUO94_RS03960 | -
rxn05388_c0: 5-methyl-hexanoyl-ACP:malonyl-[acyl-carrier-protein] C-acyltransferase (decarboxylating) | Malonyl-acyl-carrierprotein- + 5-methyl-hexanoyl-ACP -> CO2 + ACP + 7-methyl-3-oxo-octanoyl-ACP | cytosol | 2.3.1.0 | AUO94_RS16735 and AUO94_RS05065 and AUO94_RS13605 and AUO94_RS13610 | -
rxn05389_c0: 7-methyl-3-oxo-octanoyl-ACP:NADP+ oxidoreductase | NADPH + H+ + 7-methyl-3-oxo-octanoyl-ACP <-> NADP + 7-methyl-3-hydroxy-octanoyl-ACP | cytosol | 1.1.1.0 | AUO94_RS04890 and AUO94_RS15495 and AUO94_RS09805 and AUO94_RS04500 and AUO94_RS09050 and AUO94_RS12710 and AUO94_RS12820 and AUO94_RS10335 and AUO94_RS00420 and AUO94_RS13200 and AUO94_RS00160 and AUO94_RS13465 and AUO94_RS14620 and AUO94_RS04995 | -
rxn05390_c0: 7-methyl-3-hydroxy-octanoyl-ACP hydro-lyase | 7-methyl-3-hydroxy-octanoyl-ACP -> H2O + 7-methyl-trans-oct-2-enoyl-ACP | cytosol | 4.2.1.0 | - | -
rxn05440_c0: 7-methyl-trans-oct-2-enoyl-ACP:NAD+ oxidoreductase (A-specific) | NADH + H+ + 7-methyl-trans-oct-2-enoyl-ACP -> NAD + 7-methyl-octanoyl-ACP | cytosol | 1.3.1.0 | AUO94_RS13750 | -
rxn05392_c0: 7-methyl-octanoyl-ACP:malonyl-[acyl-carrier-protein] C-acyltransferase (decarboxylating) | Malonyl-acyl-carrierprotein- + 7-methyl-octanoyl-ACP -> CO2 + ACP + 9-methyl-3-oxo-decanoyl-ACP | cytosol | 2.3.1.0 | AUO94_RS16735 and AUO94_RS05065 and AUO94_RS13605 and AUO94_RS13610 | -
rxn05393_c0: 9-methyl-3-oxo-decanoyl-ACP:NADP+ oxidoreductase | NADPH + H+ + 9-methyl-3-oxo-decanoyl-ACP <-> NADP + 9-methyl-3-hydroxy-decanoyl-ACP | cytosol | 1.1.1.0 | AUO94_RS04890 and AUO94_RS14620 and AUO94_RS15495 and AUO94_RS09050 and AUO94_RS04500 and AUO94_RS09805 and AUO94_RS12820 and AUO94_RS12710 and AUO94_RS10335 and AUO94_RS00420 and AUO94_RS13200 and AUO94_RS13465 and AUO94_RS00160 and AUO94_RS04995 | -
rxn05394_c0: 9-methyl-3-hydroxy-decanoyl-ACP hydro-lyase | 9-methyl-3-hydroxy-decanoyl-ACP -> H2O + 9-methyl-trans-dec-2-enoyl-ACP | cytosol | 4.2.1.0 | - | -
rxn05441_c0: 9-methyl-trans-dec-2-enoyl-ACP:NAD+ oxidoreductase (A-specific) | NADH + H+ + 9-methyl-trans-dec-2-enoyl-ACP -> NAD + 9-methyl-decanoyl-ACP | cytosol | 1.3.1.0 | AUO94_RS13750 | -
rxn05396_c0: 9-methyl-decanoyl-ACP:malonyl-[acyl-carrier-protein] C-acyltransferase (decarboxylating) | Malonyl-acyl-carrierprotein- + 9-methyl-decanoyl-ACP -> CO2 + ACP + 11-methyl-3-oxo-dodecanoyl-ACP | cytosol | 2.3.1.0 | AUO94_RS16735 and AUO94_RS05065 and AUO94_RS13605 and AUO94_RS13610 | -
rxn05397_c0: 11-methyl-3-oxo-dodecanoyl-ACP:NADP+ oxidoreductase | NADPH + H+ + 11-methyl-3-oxo-dodecanoyl-ACP <-> NADP + 11-methyl-3-hydroxy-dodecanoyl-ACP | cytosol | 1.1.1.0 | AUO94_RS04890 and AUO94_RS15495 and AUO94_RS04500 and AUO94_RS09805 and AUO94_RS09050 and AUO94_RS12710 and AUO94_RS12820 and AUO94_RS10335 and AUO94_RS00420 and AUO94_RS13200 and AUO94_RS00160 and AUO94_RS13465 and AUO94_RS14620 and AUO94_RS04995 | -
rxn05398_c0: 11-methyl-3-hydroxy-dodecanoyl-ACP hydro-lyase | 11-methyl-3-hydroxy-dodecanoyl-ACP -> H2O + 11-methyl-trans-dodec-2-enoyl-ACP | cytosol | 4.2.1.0 | - | -
rxn05442_c0: 11-methyl-trans-dodec-2-enoyl-ACP:NAD+ oxidoreductase (A-specific) | NADH + H+ + 11-methyl-trans-dodec-2-enoyl-ACP -> NAD + 11-methyl-dodecanoyl-ACP | cytosol | 1.3.1.0 | AUO94_RS13750 | -
rxn05400_c0: 11-methyl-dodecanoyl-ACP:malonyl-[acyl-carrier-protein] C-acyltransferase (decarboxylating) | Malonyl-acyl-carrierprotein- + 11-methyl-dodecanoyl-ACP -> CO2 + ACP + 13-methyl-3-oxo-tetra-decanoyl-ACP | cytosol | 2.3.1.0 | AUO94_RS16735 and AUO94_RS05065 and AUO94_RS13605 and AUO94_RS13610 | -
rxn05401_c0: 13-methyl-3-oxo-tetra-decanoyl-ACP:NADP+ oxidoreductase | NADPH + H+ + 13-methyl-3-oxo-tetra-decanoyl-ACP <-> NADP + 13-methyl-3-hydroxy-tetra-decanoyl-ACP | cytosol | 1.1.1.0 | AUO94_RS04890 and AUO94_RS15495 and AUO94_RS09050 and AUO94_RS09805 and AUO94_RS04500 and AUO94_RS12820 and AUO94_RS12710 and AUO94_RS10335 and AUO94_RS00420 and AUO94_RS13200 and AUO94_RS00160 and AUO94_RS13465 and AUO94_RS14620 and AUO94_RS04995 | -
rxn05402_c0: 13-methyl-3-hydroxy-tetra-decanoyl-ACP hydro-lyase | 13-methyl-3-hydroxy-tetra-decanoyl-ACP -> H2O + 13-methyl-trans-tetra-dec-2-enoyl-ACP | cytosol | 4.2.1.0 | - | -
rxn05443_c0: 13-methyl-trans-tetra-dec-2-enoyl-ACP:NAD+ oxidoreductase (A-specific) | NADH + H+ + 13-methyl-trans-tetra-dec-2-enoyl-ACP -> NAD + 13-methyl-tetra-decanoyl-ACP | cytosol | 1.3.1.0 | AUO94_RS13750 | -
rxn05404_c0: 13-methyl-tetra-decanoyl-ACP:malonyl-[acyl-carrier-protein] C-acyltransferase (decarboxylating) | Malonyl-acyl-carrierprotein- + 13-methyl-tetra-decanoyl-ACP -> CO2 + ACP + 15-methyl-3-oxo-hexa-decanoyl-ACP | cytosol | 2.3.1.0 | AUO94_RS16735 and AUO94_RS05065 and AUO94_RS13605 and AUO94_RS13610 | -
rxn05405_c0: 15-methyl-3-oxo-hexa-decanoyl-ACP:NADP+ oxidoreductase | NADPH + H+ + 15-methyl-3-oxo-hexa-decanoyl-ACP <-> NADP + 15-methyl-3-hydroxy-hexa-decanoyl-ACP | cytosol | 1.1.1.0 | AUO94_RS14620 and AUO94_RS15495 and AUO94_RS04500 and AUO94_RS09805 and AUO94_RS09050 and AUO94_RS12710 and AUO94_RS12820 and AUO94_RS10335 and AUO94_RS00420 and AUO94_RS13200 and AUO94_RS00160 and AUO94_RS13465 and AUO94_RS04890 and AUO94_RS04995 | -
rxn05406_c0: 15-methyl-3-hydroxy-hexa-decanoyl-ACP hydro-lyase | 15-methyl-3-hydroxy-hexa-decanoyl-ACP -> H2O + 15-methyl-trans-hexa-dec-2-enoyl-ACP | cytosol | 4.2.1.0 | - | -
rxn05407_c0: 15-methyl-trans-hexa-dec-2-enoyl-ACP:NADP+ oxidoreductase (A-specific) | NADPH + H+ + 15-methyl-trans-hexa-dec-2-enoyl-ACP -> NADP + 15-methyl-hexa-decanoyl-ACP | cytosol | 1.3.1.0 | AUO94_RS03960 | -
rxn05444_c0: 15-methyl-trans-hexa-dec-2-enoyl-ACP:NAD+ oxidoreductase (A-specific) | NADH + H+ + 15-methyl-trans-hexa-dec-2-enoyl-ACP -> NAD + 15-methyl-hexa-decanoyl-ACP | cytosol | 1.3.1.0 | AUO94_RS13750 | -
rxn05403_c0: 13-methyl-trans-tetra-dec-2-enoyl-ACP:NADP+ oxidoreductase (A-specific) | NADPH + H+ + 13-methyl-trans-tetra-dec-2-enoyl-ACP -> NADP + 13-methyl-tetra-decanoyl-ACP | cytosol | 1.3.1.0 | AUO94_RS03960 | -
rxn05399_c0: 11-methyl-trans-dodec-2-enoyl-ACP:NADP+ oxidoreductase (A-specific) | NADPH + H+ + 11-methyl-trans-dodec-2-enoyl-ACP -> NADP + 11-methyl-dodecanoyl-ACP | cytosol | 1.3.1.0 | AUO94_RS03960 | -
rxn05395_c0: 9-methyl-trans-dec-2-enoyl-ACP:NADP+ oxidoreductase (A-specific) | NADPH + H+ + 9-methyl-trans-dec-2-enoyl-ACP -> NADP + 9-methyl-decanoyl-ACP | cytosol | 1.3.1.0 | AUO94_RS03960 | -
rxn05391_c0: 7-methyl-trans-oct-2-enoyl-ACP:NADP+ oxidoreductase (A-specific) | NADPH + H+ + 7-methyl-trans-oct-2-enoyl-ACP -> NADP + 7-methyl-octanoyl-ACP | cytosol | 1.3.1.0 | AUO94_RS03960 | -
rxn05439_c0: 5-methyl-trans-hex-2-enoyl-ACP:NAD+ oxidoreductase (A-specific) | NADH + H+ + 5-methyl-trans-hex-2-enoyl-ACP -> NAD + 5-methyl-hexanoyl-ACP | cytosol | 1.3.1.0 | AUO94_RS13750 | -
rxn05410_c0: 4-methyl-3-oxo-pentanoyl-ACP:NADP+ oxidoreductase | NADPH + H+ + 4-methyl-3-oxo-pentanoyl-ACP <-> NADP + 4-methyl-3-hydroxy-pentanoyl-ACP | cytosol | 1.1.1.0 | AUO94_RS04890 and AUO94_RS15495 and AUO94_RS09050 and AUO94_RS04500 and AUO94_RS09805 and AUO94_RS12820 and AUO94_RS12710 and AUO94_RS10335 and AUO94_RS00420 and AUO94_RS13200 and AUO94_RS00160 and AUO94_RS13465 and AUO94_RS14620 and AUO94_RS04995 | -
rxn05360_c0: 4-methyl-3-oxo-hexanoyl-ACP:NADP+ oxidoreductase | NADPH + H+ + 4-methyl-3-oxo-hexanoyl-ACP <-> NADP + 4-methyl-3-hydroxy-hexanoyl-ACP | cytosol | 1.1.1.0 | AUO94_RS04890 and AUO94_RS15495 and AUO94_RS04500 and AUO94_RS09805 and AUO94_RS09050 and AUO94_RS12710 and AUO94_RS12820 and AUO94_RS10335 and AUO94_RS00420 and AUO94_RS13200 and AUO94_RS00160 and AUO94_RS13465 and AUO94_RS14620 and AUO94_RS04995 | -
rxn05361_c0: 4-methyl-3-hydroxy-hexanoyl-ACP hydro-lyase | 4-methyl-3-hydroxy-hexanoyl-ACP -> H2O + 4-methyl-trans-hex-2-enoyl-ACP | cytosol | 4.2.1.0 | - | -
rxn05362_c0: 4-methyl-trans-hex-2-enoyl-ACP:NADP+ oxidoreductase (A-specific) | NADPH + H+ + 4-methyl-trans-hex-2-enoyl-ACP -> NADP + 4-methyl-hexanoyl-ACP | cytosol | 1.3.1.0 | AUO94_RS03960 | -
rxn05363_c0: 4-methyl-hexanoyl-ACP:malonyl-[acyl-carrier-protein] C-acyltransferase (decarboxylating) | Malonyl-acyl-carrierprotein- + 4-methyl-hexanoyl-ACP -> CO2 + ACP + 6-methyl-3-oxo-octanoyl-ACP | cytosol | 2.3.1.0 | AUO94_RS16735 and AUO94_RS05065 and AUO94_RS13605 and AUO94_RS13610 | -
rxn05364_c0: 6-methyl-3-oxo-octanoyl-ACP:NADP+ oxidoreductase | NADPH + H+ + 6-methyl-3-oxo-octanoyl-ACP <-> NADP + 6-methyl-3-hydroxy-octanoyl-ACP | cytosol | 1.1.1.0 | AUO94_RS14620 and AUO94_RS15495 and AUO94_RS04500 and AUO94_RS09805 and AUO94_RS09050 and AUO94_RS12710 and AUO94_RS12820 and AUO94_RS10335 and AUO94_RS00420 and AUO94_RS13200 and AUO94_RS00160 and AUO94_RS13465 and AUO94_RS04890 and AUO94_RS04995 | -
rxn05365_c0: 6-methyl-3-hydroxy-octanoyl-ACP hydro-lyase | 6-methyl-3-hydroxy-octanoyl-ACP -> H2O + 6-methyl-trans-oct-2-enoyl-ACP | cytosol | 4.2.1.0 | - | -
rxn05434_c0: 6-methyl-trans-oct-2-enoyl-ACP:NAD+ oxidoreductase (A-specific) | NADH + H+ + 6-methyl-trans-oct-2-enoyl-ACP -> NAD + 6-methyl-octanoyl-ACP | cytosol | 1.3.1.0 | AUO94_RS13750 | -
rxn05367_c0: 6-methyl-octanoyl-ACP:malonyl-[acyl-carrier-protein] C-acyltransferase (decarboxylating) | Malonyl-acyl-carrierprotein- + 6-methyl-octanoyl-ACP -> CO2 + ACP + 8-methyl-3-oxo-decanoyl-ACP | cytosol | 2.3.1.0 | AUO94_RS16735 and AUO94_RS05065 and AUO94_RS13605 and AUO94_RS13610 | -
rxn05368_c0: 8-methyl-3-oxo-decanoyl-ACP:NADP+ oxidoreductase | NADPH + H+ + 8-methyl-3-oxo-decanoyl-ACP <-> NADP + 8-methyl-3-hydroxy-decanoyl-ACP | cytosol | 1.1.1.0 | AUO94_RS14620 and AUO94_RS15495 and AUO94_RS04500 and AUO94_RS09805 and AUO94_RS09050 and AUO94_RS12710 and AUO94_RS12820 and AUO94_RS10335 and AUO94_RS00420 and AUO94_RS13200 and AUO94_RS00160 and AUO94_RS13465 and AUO94_RS04890 and AUO94_RS04995 | -
rxn05369_c0: 8-methyl-3-hydroxy-decanoyl-ACP hydro-lyase | 8-methyl-3-hydroxy-decanoyl-ACP -> H2O + 8-methyl-trans-dec-2-enoyl-ACP | cytosol | 4.2.1.0 | - | -
rxn05435_c0: 8-methyl-trans-dec-2-enoyl-ACP:NAD+ oxidoreductase (A-specific) | NADH + H+ + 8-methyl-trans-dec-2-enoyl-ACP -> NAD + 8-methyl-decanoyl-ACP | cytosol | 1.3.1.0 | AUO94_RS13750 | -
rxn05371_c0: 8-methyl-decanoyl-ACP:malonyl-[acyl-carrier-protein] C-acyltransferase (decarboxylating) | Malonyl-acyl-carrierprotein- + 8-methyl-decanoyl-ACP -> CO2 + ACP + 10-methyl-3-oxo-dodecanoyl-ACP | cytosol | 2.3.1.0 | AUO94_RS16735 and AUO94_RS05065 and AUO94_RS13605 and AUO94_RS13610 | -
rxn05372_c0: 10-methyl-3-oxo-dodecanoyl-ACP:NADP+ oxidoreductase | NADPH + H+ + 10-methyl-3-oxo-dodecanoyl-ACP <-> NADP + 10-methyl-3-hydroxy-dodecanoyl-ACP | cytosol | 1.1.1.0 | AUO94_RS04890 and AUO94_RS15495 and AUO94_RS09050 and AUO94_RS04500 and AUO94_RS09805 and AUO94_RS12820 and AUO94_RS12710 and AUO94_RS10335 and AUO94_RS00420 and AUO94_RS13200 and AUO94_RS00160 and AUO94_RS13465 and AUO94_RS14620 and AUO94_RS04995 | -
rxn05373_c0: 10-methyl-3-hydroxy-dodecanoyl-ACP hydro-lyase | 10-methyl-3-hydroxy-dodecanoyl-ACP -> H2O + 10-methyl-trans-dodec-2-enoyl-ACP | cytosol | 4.2.1.0 | - | -
rxn05374_c0: 10-methyl-trans-dodec-2-enoyl-ACP:NADP+ oxidoreductase (A-specific) | NADPH + H+ + 10-methyl-trans-dodec-2-enoyl-ACP -> NADP + 10-methyl-dodecanoyl-ACP | cytosol | 1.3.1.0 | AUO94_RS03960 | -